Cardiolipin Biosynthesis CL(a-13:0/i-16:0/a-25:0/a-25:0)[rac] (PW600997)

Organism: Bos taurus
Category: Metabolic
Propagated by homology from PW455778

Description
Cardiolipin (CL) is an important component of the inner mitochondrial membrane where it constitutes about 20% of the total lipid composition. It is essential for the optimal function of numerous enzymes that are involved in mitochondrial energy metabolism (Wikipedia). Cardiolipin biosynthesis occurs mainly in the mitochondria, but there also exists an alternative synthesis route for CDP-diacylglycerol that takes place in the endoplasmic reticulum. This second route may supplement this pathway. All membrane-localized enzymes are coloured dark green in the image. First, dihydroxyacetone phosphate (or glycerone phosphate) from glycolysis is used by the cytosolic enzyme glycerol-3-phosphate dehydrogenase [NAD(+)] to synthesize sn-glycerol 3-phosphate. Second, the mitochondrial outer membrane enzyme glycerol-3-phosphate acyltransferase esterifies an acyl-group to the sn-1 position of sn-glycerol 3-phosphate to form 1-acyl-sn-glycerol 3-phosphate (lysophosphatidic acid or LPA). Third, the enzyme 1-acyl-sn-glycerol-3-phosphate acyltransferase converts LPA into phosphatidic acid (PA or 1,2-diacyl-sn-glycerol 3-phosphate) by esterifying an acyl-group to the sn-2 position of the glycerol backbone. PA is then transferred to the inner mitochondrial membrane to continue cardiolipin synthesis. Fourth, magnesium-dependent phosphatidate cytidylyltransferase catalyzes the conversion of PA into CDP-diacylglycerol. Fifth, CDP-diacylglycerol--glycerol-3-phosphate 3-phosphatidyltransferase synthesizes phosphatidylglycerophosphate (PGP). Sixth, phosphatidylglycerophosphatase and protein-tyrosine phosphatase dephosphorylates PGP to form phosphatidylglycerol (PG). Last, cardiolipin synthase catalyzes the synthesis of cardiolipin by transferring a phosphatidyl group from a second CDP-diacylglycerol to PG. It requires a divalent metal cation cofactor.

Reactions among these elements
1. Dihydroxyacetone phosphate + NADH => Glycerol 3-phosphate + NAD; catalysed by Glycerol-3-phosphate dehydrogenase [NAD(+)], cytoplasmic (GPD1)
2. Anteisotridecanoyl-CoA + Glycerol 3-phosphate => Coenzyme A + LysoPA(a-13:0/0:0); catalysed by Glycerol-3-phosphate acyltransferase
3. LysoPA(a-13:0/0:0) + Isohexadecanoyl-CoA => PA(a-13:0/i-16:0) + Coenzyme A; catalysed by 1-Acyl-sn-glycerol-3-phosphate acyltransferase epsilon
4. Cytidine triphosphate + PA(a-13:0/i-16:0) => Pyrophosphate + CDP-DG(a-13:0/i-16:0); catalysed by Phosphatidate cytidylyltransferase 2
5. CDP-DG(a-13:0/i-16:0) + Glycerol 3-phosphate => PGP(a-13:0/i-16:0) + Cytidine monophosphate; catalysed by CDP-diacylglycerol--glycerol-3-phosphate 3-phosphatidyltransferase, mitochondrial

Proteins
Glycerol-3-phosphate dehydrogenase [NAD(+)], cytoplasmic (GPD1, Q5EA88); Glycerol-3-phosphate dehydrogenase [NAD(+)], cytoplasmic (GPD1, Q2HJE6); Phosphatidate cytidylyltransferase 2 (CDS2, A0JNC1); CDP-diacylglycerol--glycerol-3-phosphate 3-phosphatidyltransferase, mitochondrial (PGS1, Q2KJ28); Glycerol-3-phosphate acyltransferase; 1-Acyl-sn-glycerol-3-phosphate acyltransferase epsilon; Phosphatidylglycerophosphatase and protein-tyrosine phosphatase 1; Cardiolipin synthase

Genes in the diagram
GPAM, AGPAT4, PTPMT1, CRLS1

Metabolites
Anteisotridecanoyl-CoA; CDP-DG(a-13:0/i-16:0); CDP-DG(a-25:0/a-25:0); Coenzyme A; Cytidine monophosphate; Cytidine triphosphate; Dihydroxyacetone phosphate; Glycerol 3-phosphate; Hydrogen Ion; Isohexadecanoyl-CoA; LysoPA(a-13:0/0:0); NAD; NADH; PA(a-13:0/i-16:0); PG(16:0/16:0); PGP(a-13:0/i-16:0); Phosphate; Pyrophosphate; Water